MetaCyc:GDP-alpha-D-glucose biosynthesis in an organism or community that the file does not name
Subsystem of Model Exported from COBRA Toolbox (emilpaulitz/PCM), a genome-scale metabolic model of an organism or community that the file does not name. It holds 4 reactions and 1 gene.

reaction | equation | compartment | EC | gene rule | PMID
Phosphoglucomutase | beta-D-glucose 6-phosphate => Glucose 1-phosphate | chloroplast | 5.4.2.2 | ATAre_1_5G49760 | -
Phosphoglucomutase (reversible) | Glucose 1-phosphate => beta-D-glucose 6-phosphate | chloroplast | 5.4.2.2 | ATAre_1_5G49760 | -
alpha-D-glucose 1,6-phosphomutase | 2 H+, proton + Glucose 1-phosphate => D-Glucose 6-phosphate | chloroplast | 5.4.2.2 | ATAre_1_5G49760 | -
alpha-D-glucose 1,6-phosphomutase (reversible) | D-Glucose 6-phosphate => 2 H+, proton + Glucose 1-phosphate | chloroplast | 5.4.2.2 | ATAre_1_5G49760 | -